One subsystem of iteration2_140601_ijo1366_netrxn_irreversible (dmccloskey/SBaaS), a genome-scale metabolic model of Escherichia coli str. K-12 substr. MG1655: 117 reactions and 46 genes.

- ATP + AMP → 2 ADP in the cytoplasm. adenylate kinase (EC 2.7.4.3), encoded by adk [b0474].
- GTP + AMP → GDP + ADP in the cytoplasm. adentylate kinase (GTP) (EC 2.7.4.10, 2.7.4.4), encoded by adk [b0474].
- ATP → cAMP + Diphosphate in the cytoplasm. adenylate cyclase (EC 4.6.1.1), encoded by cyaA [b3806].
- cAMP + H2O → AMP + H+ in the cytoplasm. 3',5'-cyclic-nucleotide phosphodiesterase (EC 3.1.4.17, 3.1.4.53), encoded by dosP [b1489].
- AMP + H2O → Adenine + alpha-D-Ribose 5-phosphate in the cytoplasm. AMP nucleosidase (EC 3.2.2.4), encoded by amn [b1982].
- Adenine + H+ + H2O → Hypoxanthine + Ammonium in the cytoplasm. adenine deaminase (EC 3.5.4.2), encoded by adeD [b3665].
- Hypoxanthine + 5-Phospho-alpha-D-ribose 1-diphosphate → Diphosphate + IMP in the cytoplasm. hypoxanthine phosphoribosyltransferase (Hypoxanthine) (EC 2.4.2.8), encoded by gpt [b0238] or hpt [b0125].
- H2O + IMP → Inosine + Phosphate in the cytoplasm. 5'-nucleotidase (IMP) (EC 3.1.3.5, 3.1.3.99), encoded by umpG [b2744].
- ATP + Inosine → ADP + IMP + H+ in the cytoplasm. insosine kinase (EC 2.7.1.73), encoded by gsk [b0477].
- Inosine + Phosphate → alpha-D-Ribose 1-phosphate + Hypoxanthine in the cytoplasm. purine-nucleoside phosphorylase (Inosine) (EC 2.4.2.1, 2.4.2.15), encoded by xapA [b2407] or deoD [b4384].
- alpha-D-Ribose 1-phosphate + Hypoxanthine → Inosine + Phosphate in the cytoplasm. PUNP5_reverse, encoded by xapA [b2407] or deoD [b4384].
- Hypoxanthine + 2-Deoxy-D-ribose 1-phosphate → Phosphate + Deoxyinosine in the cytoplasm. PUNP6_reverse, encoded by xapA [b2407] or deoD [b4384].
- Deoxyinosine + Phosphate → Hypoxanthine + 2-Deoxy-D-ribose 1-phosphate in the cytoplasm. purine-nucleoside phosphorylase (Deoxyinosine) (EC 2.4.2.1, 2.4.2.4), encoded by xapA [b2407] or deoD [b4384].
- Uracil + 2-Deoxy-D-ribose 1-phosphate → Phosphate + Deoxyuridine in the cytoplasm. DURIPP_reverse, encoded by deoA [b4382] or deoD [b4384].
- ATP + Deoxyuridine → ADP + dUMP + H+ in the cytoplasm. deoxyuridine kinase (ATP:Deoxyuridine) (EC 2.7.1.145, 2.7.1.21), encoded by tdk [b1238].
- dUMP + H2O → Phosphate + Deoxyuridine in the cytoplasm. 5'-nucleotidase (dUMP) (EC 3.1.3.5, 3.1.3.89), encoded by yfbR [b2291] or umpG [b2744] or yjjG [b4374].
- Phosphate + Deoxyuridine → Uracil + 2-Deoxy-D-ribose 1-phosphate in the cytoplasm. deoxyuridine phosphorylase (EC 2.4.2.1, 2.4.2.2, 2.4.2.3), encoded by deoA [b4382] or deoD [b4384].
- Adenine + 2-Deoxy-D-ribose 1-phosphate → Deoxyadenosine + Phosphate in the cytoplasm. PUNP2_reverse, encoded by deoD [b4384].
- Deoxyadenosine + H+ + H2O → Deoxyinosine + Ammonium in the cytoplasm. Deoxyadenosine deaminase (EC 3.5.4.4), encoded by add [b1623].
- Deoxyadenosine + Phosphate → Adenine + 2-Deoxy-D-ribose 1-phosphate in the cytoplasm. purine-nucleoside phosphorylase (Deoxyadenosine) (EC 2.4.2.1), encoded by deoD [b4384].
- Guanine + 2-Deoxy-D-ribose 1-phosphate → Deoxyguanosine + Phosphate in the cytoplasm. PUNP4_reverse, encoded by xapA [b2407] or deoD [b4384].
- Deoxyguanosine + Phosphate → Guanine + 2-Deoxy-D-ribose 1-phosphate in the cytoplasm. purine-nucleoside phosphorylase (Deoxyguanosine) (EC 2.4.2.1, 2.4.2.4), encoded by xapA [b2407] or deoD [b4384].
- 2-Deoxy-D-ribose 1-phosphate + Thymine → Thymidine + Phosphate in the cytoplasm. TMDPP_reverse, encoded by deoA [b4382].
- Thymidine + ATP → dTMP + ADP + H+ in the cytoplasm. thymidine kinase (ATP:thymidine) (EC 2.7.1.145, 2.7.1.21), encoded by tdk [b1238].
- dTMP + ATP → ADP + dTDP in the cytoplasm. dTMP kinase (EC 2.7.4.12, 2.7.4.13, 2.7.4.9), encoded by tmk [b1098].
- ATP + dTDP → ADP + dTTP in the cytoplasm. nucleoside-diphosphate kinase (ATP:dTDP) (EC 2.7.4.6), encoded by adk [b0474] or ndk [b2518].
- dTTP + H2O → dTMP + Diphosphate + H+ in the cytoplasm. Nucleoside triphosphate pyrophosphorylase (dttp) (EC 3.6.1.19, 3.6.1.9), encoded by mazG [b2781] or nudI [b2251].
- dTMP + H2O → Phosphate + Thymidine in the cytoplasm. 5'-nucleotidase (dTMP) (EC 3.1.3.35, 3.1.3.5, 3.1.3.89), encoded by yfbR [b2291] or umpG [b2744] or yjjG [b4374].
- Thymidine + Phosphate → Thymine + 2-Deoxy-D-ribose 1-phosphate in the cytoplasm. thymidine phosphorylase (EC 2.4.2.2, 2.4.2.4), encoded by deoA [b4382].
- dTTP + ADP → ATP + dTDP in the cytoplasm. NDPK4_reverse, encoded by adk [b0474] or ndk [b2518].
- ADP + dTDP → ATP + dTMP in the cytoplasm. DTMPK_reverse, encoded by tmk [b1098].
- 5-Phospho-alpha-D-ribose 1-diphosphate + Guanine → Diphosphate + GMP in the cytoplasm. guanine phosphoribosyltransferase (EC 2.4.2.22, 2.4.2.7, 2.4.2.8), encoded by gpt [b0238] or hpt [b0125].
- ATP + GMP → GDP + ADP in the cytoplasm. guanylate kinase (GMP:ATP) (EC 2.7.4.8), encoded by gmk [b3648].
- GMP + H2O → Guanosine + Phosphate in the cytoplasm. 5'-nucleotidase (GMP) (EC 3.1.3.5), encoded by umpG [b2744].
- Guanosine + ATP → H+ + ADP + GMP in the cytoplasm. guanosine kinase (EC 2.7.1.73), encoded by gsk [b0477].
- Guanosine + Phosphate → Guanine + alpha-D-Ribose 1-phosphate in the cytoplasm. purine-nucleoside phosphorylase (Guanosine) (EC 2.4.2.1, 2.4.2.15), encoded by xapA [b2407] or deoD [b4384].
- alpha-D-Ribose 1-phosphate + Guanine → Guanosine + Phosphate in the cytoplasm. PUNP3_reverse, encoded by xapA [b2407] or deoD [b4384].
- Adenine + alpha-D-Ribose 1-phosphate → Phosphate + Adenosine in the cytoplasm. PUNP1_reverse, encoded by deoD [b4384].
- Adenosine + H+ + H2O → Inosine + Ammonium in the cytoplasm. Adenosine deaminase (EC 3.5.4.4), encoded by add [b1623].
- Adenosine + ATP → AMP + ADP + H+ in the cytoplasm. adenosine kinase (EC 2.7.1.20, 2.7.1.74), encoded by adk [b0474].
- Adenosine + Phosphate → alpha-D-Ribose 1-phosphate + Adenine in the cytoplasm. purine-nucleoside phosphorylase (Adenosine) (EC 2.4.2.1), encoded by deoD [b4384].
- Adenine + 5-Phospho-alpha-D-ribose 1-diphosphate → Diphosphate + AMP in the cytoplasm. adenine phosphoribosyltransferase (EC 2.4.2.7, 2.4.2.8), encoded by apt [b0469].
- alpha-D-Ribose 1-phosphate + Xanthine → Xanthosine + Phosphate in the cytoplasm. PUNP7_reverse, encoded by xapA [b2407].
- Xanthosine + Phosphate → Xanthine + alpha-D-Ribose 1-phosphate in the cytoplasm. purine-nucleoside phosphorylase (Xanthosine) (EC 2.4.2.-, 2.4.2.1), encoded by xapA [b2407].
- Uracil + alpha-D-Ribose 1-phosphate → Phosphate + Uridine in the cytoplasm. PYNP2r_reverse, encoded by udp [b3831].
- Phosphate + Uridine → Uracil + alpha-D-Ribose 1-phosphate in the cytoplasm. pyrimidine-nucleoside phosphorylase (uracil) (EC 2.4.2.2, 2.4.2.3), encoded by udp [b3831].
- Uracil + 5-Phospho-alpha-D-ribose 1-diphosphate → Diphosphate + UMP in the cytoplasm. uracil phosphoribosyltransferase (EC 2.4.2.9), encoded by upp [b2498].
- H2O + UMP → Uridine + Phosphate in the cytoplasm. 5'-nucleotidase (UMP) (EC 3.1.3.5), encoded by umpG [b2744] or yjjG [b4374].
- Uridine + GTP → GDP + UMP + H+ in the cytoplasm. uridine kinase (GTP:Uridine) (EC 2.7.1.48), encoded by udk [b2066].
- ATP + UMP → ADP + UDP in the cytoplasm. UMP kinase (EC 2.7.4.14, 2.7.4.22, 2.7.4.4), encoded by cmk [b0910] or pyrH [b0171].
- H+ + NADH + Uracil → NAD+ + 5,6-dihydrouracil in the cytoplasm. DURADx_reverse, encoded by preA [b2147] and preT [b2146].
- 5,6-dihydrouracil + NAD+ → NADH + H+ + Uracil in the cytoplasm. dihydrouracil dehydrogenase (NAD) (EC 1.3.1.1), encoded by preA [b2147] and preT [b2146].
- Xanthine + 5-Phospho-alpha-D-ribose 1-diphosphate → Xanthosine 5'-phosphate + Diphosphate in the cytoplasm. xanthine phosphoribosyltransferase (EC 2.4.2.22, 2.4.2.8), encoded by gpt [b0238].
- Xanthosine 5'-phosphate + H2O → Xanthosine + Phosphate in the cytoplasm. 5'-nucleotidase (XMP) (EC 3.1.3.5), encoded by umpG [b2744].
- 5,10-Methylenetetrahydrofolate + dUMP → dTMP + 7,8-Dihydrofolate in the cytoplasm. thymidylate synthase (EC 2.1.1.45), encoded by thyA [b2827].
- 2 ATP + H+ → Diphosphate + P1,P4-Bis(5'-adenosyl) tetraphosphate in the cytoplasm. Ap4A synthetase (EC 2.7.7), encoded by lysU [b4129].
- H2O + P1,P4-Bis(5'-adenosyl) tetraphosphate → 2 ADP + 2 H+ in the cytoplasm. Ap4A hydrolase (EC 3.6.1.41), encoded by apaH [b0049].
- ATP + H+ + H2O → Ammonium + ITP in the cytoplasm. ATP amine hydrolysis (spontaneous) (EC 3.5.4.17, 3.5.4.18), spontaneous (no gene).
- AMP + ITP → IDP + ADP in the cytoplasm. adentylate kinase (ITP), encoded by adk [b0474].
- IDP + ADP → AMP + ITP in the cytoplasm. ADK4_reverse, encoded by adk [b0474].
- ITP + H2O → IDP + Phosphate + H+ in the cytoplasm. nucleoside-triphosphatase (ITP) (EC 3.6.1, 3.6.1.5), encoded by rsgA [b4161] or yjjX [b4394].
- ITP + H2O → Diphosphate + H+ + IMP in the cytoplasm. Nucleoside triphosphate pyrophosphorylase (itp) (EC 3.6.1.-, 3.6.1.8, 3.6.1.9), encoded by rdgB [b2954].
- CMP + H2O → Cytosine + alpha-D-Ribose 5-phosphate in the cytoplasm. CMP nucleosidase (EC 3.2.2.10), no gene assigned.
- Cytosine + H+ + H2O → Uracil + Ammonium in the cytoplasm. Cytosine deaminase (EC 3.5.4.1), encoded by codA [b0337].
- CMP + ATP → CDP + ADP in the cytoplasm. cytidylate kinase (CMP) (EC 2.7.4.14, 2.7.4.25), encoded by cmk [b0910].
- ATP + CDP → CTP + ADP in the cytoplasm. nucleoside-diphosphate kinase (ATP:CDP) (EC 2.7.4.6), encoded by ndk [b2518] or adk [b0474].
- CTP + H2O → CDP + H+ + Phosphate in the cytoplasm. nucleoside-triphosphatase (CTP) (EC 3.6.1.15, 3.6.1.5), encoded by rsgA [b4161].
- CDP + Reduced thioredoxin → dCDP + H2O + Oxidized thioredoxin in the cytoplasm. ribonucleoside-diphosphate reductase (CDP) (EC 1.17.4.1), encoded by ((nrdA [b2234] and nrdB [b2235]) and trxA [b3781]) or ((nrdA [b2234] and nrdB [b2235]) and trxC [b2582]).
- dCDP + ATP → dCTP + ADP in the cytoplasm. nucleoside-diphosphate kinase (ATP:dCDP) (EC 2.7.4.6), encoded by adk [b0474] or ndk [b2518].
- dCTP + H2O → Diphosphate + dCMP + H+ in the cytoplasm. Nucleoside triphosphate pyrophosphorylase (dctp) (EC 3.6.1.12, 3.6.1.65, 3.6.1.9), encoded by mazG [b2781] or nudI [b2251] or nudG [b1759].
- dCMP + ATP → dCDP + ADP in the cytoplasm. cytidylate kinase (dCMP) (EC 2.7.4.13, 2.7.4.14, 2.7.4.25), encoded by cmk [b0910].
- dCDP + ADP → dCMP + ATP in the cytoplasm. CYTK2_reverse, encoded by cmk [b0910].
- dCMP + H2O → Phosphate + Deoxycytidine in the cytoplasm. 5'-nucleotidase (dCMP) (EC 3.1.3.5, 3.1.3.89), encoded by umpG [b2744] or yfbR [b2291].
- H+ + H2O + Deoxycytidine → Ammonium + Deoxyuridine in the cytoplasm. deoxycytidine deaminase (EC 3.5.4.5), encoded by cdd [b2143].
- dCTP + ADP → ATP + dCDP in the cytoplasm. NDPK7_reverse, encoded by adk [b0474] or ndk [b2518].
- CDP + ADP → CMP + ATP in the cytoplasm. CYTK1_reverse, encoded by cmk [b0910].
- CTP + H2O → Diphosphate + H+ + CMP in the cytoplasm. Nucleoside triphosphate pyrophosphorylase (ctp) (EC 3.6.1.65, 3.6.1.8, 3.6.1.9), encoded by nudG [b1759] or mazG [b2781].
- CTP + ADP → ATP + CDP in the cytoplasm. NDPK3_reverse, encoded by ndk [b2518] or adk [b0474].
- GTP → 3',5'-Cyclic GMP + Diphosphate in the cytoplasm. guanylate cyclase (EC 4.6.1.1, 4.6.1.2), no gene assigned.
- 3',5'-Cyclic GMP + H2O → GMP + H+ in the cytoplasm. 3',5'-cyclic-nucleotide phosphodiesterase (EC 3.1.4.17, 3.1.4.35), encoded by dosP [b1489].
- GDP + ATP → ADP + GTP in the cytoplasm. nucleoside-diphosphate kinase (ATP:GDP) (EC 2.7.4.6), encoded by adk [b0474] or ndk [b2518].
- ATP + UDP → UTP + ADP in the cytoplasm. nucleoside-diphosphate kinase (ATP:UDP) (EC 2.7.4.6), encoded by adk [b0474] or ndk [b2518].
- UTP + H2O → Diphosphate + UMP + H+ in the cytoplasm. Nucleoside triphosphate pyrophosphorylase (utp) (EC 3.6.1.8, 3.6.1.9), encoded by mazG [b2781].
- UTP + ADP → UDP + ATP in the cytoplasm. NDPK2_reverse, encoded by adk [b0474] or ndk [b2518].
- CMP + H2O → Phosphate + Cytidine in the cytoplasm. 5'-nucleotidase (CMP) (EC 3.1.3.5, 3.1.3.91), encoded by umpG [b2744].
- H+ + H2O + Cytidine → Ammonium + Uridine in the cytoplasm. cytidine deaminase (EC 3.5.4.5), encoded by cdd [b2143].
- GTP + Cytidine → CMP + GDP + H+ in the cytoplasm. cytidine kinase (GTP) (EC 2.7.1.213, 2.7.1.48), encoded by udk [b2066].
- AMP + H2O → Adenosine + Phosphate in the cytoplasm. 5'-nucleotidase (AMP) (EC 3.1.3.5), encoded by umpG [b2744].
- ATP + H2O → Phosphate + H+ + ADP in the cytoplasm. nucleoside-triphosphatase (ATP) (EC 3.6.1.15, 3.6.1.3, 3.6.1.5), encoded by hscC [b0650] or rsgA [b4161].
- GTP + H2O → GDP + Phosphate + H+ in the cytoplasm. nucleoside-triphosphatase (GTP) (EC 3.6.1.15, 3.6.1.5, 3.6.5.1), encoded by rsgA [b4161].
- GTP + H2O → Diphosphate + GMP + H+ in the cytoplasm. Nucleoside triphosphate pyrophosphorylase (gtp) (EC 3.6.1.-, 3.6.1.8, 3.6.1.9), encoded by mutT [b0099] or mazG [b2781].
- ATP + H2O → Diphosphate + H+ + AMP in the cytoplasm. Nucleoside triphosphate pyrophosphorylase (atp) (EC 3.6.1.8, 3.6.1.9), encoded by mazG [b2781].
- GTP + H2O → Guanosine + Inorganic triphosphate in the cytoplasm. Nucleoside triphosphate tripolyhydrolase, encoded by dgt [b0160].
- Reduced thioredoxin + ADP → H2O + dADP + Oxidized thioredoxin in the cytoplasm. ribonucleoside-diphosphate reductase (ADP) (EC 1.17.4.1), encoded by ((nrdA [b2234] and nrdB [b2235]) and trxC [b2582]) or ((nrdA [b2234] and nrdB [b2235]) and trxA [b3781]).
- ATP + dADP → ADP + dATP in the cytoplasm. nucleoside-diphosphate kinase (ATP:dADP) (EC 2.7.4.6), encoded by adk [b0474] or ndk [b2518].
- H+ + H2O + dATP → dITP + Ammonium in the cytoplasm. dATP amine hydrolysis (spontaneous), spontaneous (no gene).
- dITP + H2O → Diphosphate + dIMP + H+ in the cytoplasm. Nucleoside triphosphate pyrophosphorylase (ditp) (EC 3.6.1.-, 3.6.1.66), encoded by rdgB [b2954].
- dIMP + H2O → Deoxyinosine + Phosphate in the cytoplasm. 5'-nucleotidase (dIMP), encoded by yfbR [b2291] or umpG [b2744].
- H2O + dATP → dAMP + Diphosphate + H+ in the cytoplasm. Nucleoside triphosphate pyrophosphorylase (datp) (EC 3.6.1.19, 3.6.1.9), encoded by mazG [b2781] or nudB [b1865].
- ATP + dAMP → dADP + ADP in the cytoplasm. deoxyadenylate kinase (EC 2.7.4.11, 2.7.4.13, 2.7.4.3), encoded by adk [b0474].
- dADP + ADP → ATP + dAMP in the cytoplasm. DADK_reverse, encoded by adk [b0474].
- dAMP + H2O → Deoxyadenosine + Phosphate in the cytoplasm. 5'-nucleotidase (dAMP) (EC 3.1.3.5, 3.1.3.89), encoded by yfbR [b2291] or umpG [b2744].
- dATP + ADP → ATP + dADP in the cytoplasm. NDPK8_reverse, encoded by adk [b0474] or ndk [b2518].
- Reduced thioredoxin + GDP → dGDP + H2O + Oxidized thioredoxin in the cytoplasm. ribonucleoside-diphosphate reductase (GDP) (EC 1.17.4.1), encoded by ((nrdA [b2234] and nrdB [b2235]) and trxA [b3781]) or ((nrdA [b2234] and nrdB [b2235]) and trxC [b2582]).
- dGDP + ATP → dGTP + ADP in the cytoplasm. nucleoside-diphosphate kinase (ATP:dGDP) (EC 2.7.4.6), encoded by adk [b0474] or ndk [b2518].
- dGTP + H2O → Diphosphate + dGMP + H+ in the cytoplasm. Nucleoside triphosphate pyrophosphorylase (dgtp) (EC 3.6.1.-, 3.6.1.19, 3.6.1.9), encoded by mutT [b0099] or mazG [b2781].
- dGMP + ATP → dGDP + ADP in the cytoplasm. deoxyguanylate kinase (dGMP:ATP) (EC 2.7.4.12, 2.7.4.13, 2.7.4.8), encoded by gmk [b3648].
- dGDP + ADP → ATP + dGMP in the cytoplasm. DGK1_reverse, encoded by gmk [b3648].
- dGMP + H2O → Deoxyguanosine + Phosphate in the cytoplasm. 5'-nucleotidase (dGMP) (EC 3.1.3.5, 3.1.3.89), encoded by yfbR [b2291] or umpG [b2744].
- dGTP + H2O → Deoxyguanosine + Inorganic triphosphate in the cytoplasm. Nucleoside triphosphate tripolyhydrolase (EC 3.1.5.1), encoded by dgt [b0160].
- ADP + dGTP → dGDP + ATP in the cytoplasm. NDPK5_reverse, encoded by adk [b0474] or ndk [b2518].
- 2 ADP → ATP + AMP in the cytoplasm. ADK1_reverse, encoded by adk [b0474].
- GDP + ADP → GTP + AMP in the cytoplasm. ADK3_reverse, encoded by adk [b0474].
- GDP + ADP → ATP + GMP in the cytoplasm. GK1_reverse, encoded by gmk [b3648].
- ADP + GTP → ATP + GDP in the cytoplasm. NDPK1_reverse, encoded by adk [b0474] or ndk [b2518].
- UDP + ADP → ATP + UMP in the cytoplasm. UMPK_reverse, encoded by cmk [b0910] or pyrH [b0171].
- UDP + ATP + Reduced thioredoxin → Diphosphate + H+ + dUMP + ADP + Oxidized thioredoxin in the cytoplasm. udp_to_dump_aerobic, no gene assigned.

Genes: add, adeD, adk, cyaA, apt, amn, apaH, lysU, codA, cdd, udk, cmk, gmk, tmk, preA, preT, tdk, deoA, deoD, gsk, gpt, hpt, ndk, yfbR, umpG, yjjG, hscC, rsgA, yjjX, mutT, mazG, rdgB, nudI, nudG, nudB, dgt, dosP, xapA, udp, nrdA, nrdB, trxC, trxA, thyA, pyrH, upp

Subsystem: Nucleotide Salvage Pathway